Phenylalanine, tyrosine and tryptophan biosynthesis in an organism or community that the file does not name
Subsystem of SRR9221990.asm1 (Gibbons-Lab/2021_microbiome_course_data), a genome-scale metabolic model of an organism or community that the file does not name. It holds 5 reactions and 3 genes.
The model file names no subsystems; reactions are grouped by the subsystem or pathway that their identifiers have in BiGG, VMH, KEGG or MetaCyc, so a group may be only a fragment of its pathway.

reaction | equation | compartment | EC | gene rule | PMID
ANS2: Anthranilate synthase 2 | Chorismate + Ammonium → Anthranilate + H2O + H+ + Pyruvate | cytosol | 4.1.3.27 | k141_62_46 | -
AROAT: Prephenate transaminase | L-Glutamate + H+ + Prephenate ⇌ L-Arogenate + 2-Oxoglutarate | cytosol | - | - | -
ARNO | L-Arogenate + NAD+ → CO2 + H+ + NADH + L-Tyrosine | cytosol | - | k141_227_8 | -
QUIDHy: Quinate dehydrogenase  NADP | NADP+ + Quinate ⇌ 3-Dehydroquinate + H+ + NADPH | cytosol | - | - | -
SKDH_1 | 3-Dehydroshikimate + H+ + NADH → NAD+ + Shikimate | cytosol | - | k141_331_2 | -